One subsystem of The Consensus Genome-Scale Metabolic Model of Yeast (hongzhonglu/digital_cell_course), a genome-scale metabolic model of Saccharomyces cerevisiae S288C: 14 reactions and 16 genes.

reaction | equation | compartment | EC | gene rule | PMID
aspartate transaminase | L-glutamate + oxaloacetate -> 2-oxoglutarate + L-aspartate | mitochondrion | 2.6.1.1 | AAT1 [YKL106W] | 1482685
aspartate transaminase | 2-oxoglutarate + L-aspartate <-> L-glutamate + oxaloacetate | peroxisome | 2.6.1.1 | AAT2 [YLR027C] | 9288922
Monoamide of a dicarboxylic acid amidohydrolase | H2O + 2-Oxoglutaramate <-> 2-oxoglutarate + ammonium | cytoplasm | 3.5.1.3 | NIT3 [YLR351C] | -
4-aminobutyrate transaminase | 2-oxoglutarate + gamma-aminobutyrate -> L-glutamate + succinic semialdehyde | cytoplasm | 2.6.1.19 | UGA1 [YGR019W] | 10590462
aspartate transaminase | 2-oxoglutarate + L-aspartate <-> L-glutamate + oxaloacetate | cytoplasm | 2.6.1.1 | AAT2 [YLR027C] | 1859361
glutamate decarboxylase | H+ + L-glutamate -> CO2 + gamma-aminobutyrate | cytoplasm | 4.1.1.15 | GAD1 [YMR250W] | 11031268
glutamate dehydrogenase (NAD) | H2O + L-glutamate + NAD -> 2-oxoglutarate + ammonium + H+ + NADH | cytoplasm | 1.4.1.2 | GDH2 [YDL215C] | 14554197
glutamate dehydrogenase (NADP) | 2-oxoglutarate + ammonium + H+ + NADPH -> H2O + L-glutamate + NADP(+) | cytoplasm | 1.4.1.4 | GDH3 [YAL062W] or GDH1 [YOR375C] | -
glutamine synthetase | ammonium + ATP + L-glutamate -> ADP + H+ + L-glutamine + phosphate | cytoplasm | 6.3.1.2 | GLN1 [YPR035W] | 9611819
asparagine synthase (glutamine-hydrolysing) | ATP + H2O + L-aspartate + L-glutamine -> AMP + diphosphate + H+ + L-asparagine + L-glutamate | cytoplasm | 6.3.5.4 | ASN2 [YGR124W] or ASN1 [YPR145W] | 9881155
L-asparaginase | H2O + L-asparagine -> ammonium + L-aspartate | cytoplasm | 3.5.1.1 | ASP1 [YDR321W] | 8026756
L-Alanine:2-oxoglutarate aminotransferase | 2-oxoglutarate + L-alanine <-> L-glutamate + pyruvate | cytoplasm | 2.6.1.2 | ALT2 [YDR111C] | -
glutamine-fructose-6-phosphate transaminase | D-fructose 6-phosphate + L-glutamine -> alpha-D-glucosamine 6-phosphate + L-glutamate | cytoplasm | 2.6.1.16 | YMR084W or GFA1 [YKL104C] | 2656689
succinate-semialdehyde dehydrogenase (NADP) | H2O + NADP(+) + succinic semialdehyde -> 2 H+ + NADPH + succinate | cytoplasm | 1.2.1.16 | UGA2 [YBR006W] | 11031268

Subsystem: Alanine, aspartate and glutamate metabolism